Organism: Rattus norvegicus
Category: Metabolic

Summary:
A triglyceride (TG, triacylglycerol, TAG, or triacylglyceride) is an ester derived from glycerol and three fatty acids. Triglycerides are the main constituents of body fat in humans and other animals, as well as vegetable fat. They are also present in the blood to enable the bidirectional transference of adipose fat and blood glucose from the liver, and are a major component of human skin oils (Wikipedia). De novo biosynthesis of triglycerides is also known as the phosphatidic acid pathway, and it is mainly associated with the liver and adipose tissue. All membrane-localized enzymes are coloured dark green in the image. First, dihydroxyacetone phosphate (or glycerone phosphate) from glycolysis is used by the cytosolic enzyme glycerol-3-phosphate dehydrogenase [NAD(+)] to synthesize sn-glycerol 3-phosphate. Second, the mitochondrial outer membrane enzyme glycerol-3-phosphate acyltransferase esterifies an acyl-group to the sn-1 position of sn-glycerol 3-phosphate to form 1-acyl-sn-glycerol 3-phosphate (lysophosphatidic acid or LPA). The next three steps are localized to the endoplasmic reticulum membrane. The enzyme 1-acyl-sn-glycerol-3-phosphate acyltransferase converts LPA into phosphatidic acid (1,2-diacyl-sn-glycerol 3-phosphate) by esterifying an acyl-group to the sn-2 position of the glycerol backbone. Next, magnesium-dependent phosphatidate phosphatase catalyzes the conversion of phosphatidic acid into diacylglycerol. Last, the enzyme diacylglycerol O-acyltransferase synthesizes triacylglycerol from diacylglycerol and a fatty acyl-CoA.

Proteins:
Glycerol-3-phosphate dehydrogenase [NAD(+)] (Gpd1l, D3ZAP9); Glycerol-3-phosphate acyltransferase 2, mitochondrial (Gpat2, D3ZI76); 1-acylglycerol-3-phosphate O-acyltransferase 1; Lipin 2; Diacylglycerol O-acyltransferase 1 (Dgat1, Q9ERM3)

Metabolites:
Coenzyme A; DG(8:0/i-14:0/0:0); Dihydroxyacetone phosphate; Glycerol 3-phosphate; Hydrogen Ion; Isotetradecanoyl-CoA; LPA(8:0/0:0); NAD; NADH; Octanoyl-CoA; PA(8:0/i-14:0); Phosphate; TG(8:0/i-14:0/i-14:0); Water

Steps:
1. NADH + Dihydroxyacetone phosphate + Hydrogen Ion => NAD + Glycerol 3-phosphate; catalyst: Glycerol-3-phosphate dehydrogenase [NAD(+)], cytoplasmic (Gpd1l)
2. Octanoyl-CoA + Glycerol 3-phosphate => Coenzyme A + LPA(8:0/0:0); catalyst: Glycerol-3-phosphate acyltransferase 2, mitochondrial (Gpat2)
3. Transport: LPA(8:0/0:0) [Mitochondrial Outer Membrane] => LPA(8:0/0:0) [Endoplasmic Reticulum Membrane]
4. LPA(8:0/0:0) + Isotetradecanoyl-CoA => Coenzyme A + PA(8:0/i-14:0); catalyst: 1-acylglycerol-3-phosphate O-acyltransferase 1
5. Water + PA(8:0/i-14:0) => DG(8:0/i-14:0/0:0) + Phosphate; catalyst: Lipin 2
6. DG(8:0/i-14:0/0:0) + Isotetradecanoyl-CoA => Coenzyme A + TG(8:0/i-14:0/i-14:0); catalyst: Diacylglycerol O-acyltransferase (Dgat1)

Linked pathways:
Glycolysis via Dihydroxyacetone phosphate

Pathway: De Novo Triacylglycerol Biosynthesis TG(8:0/i-14:0/i-14:0) (SMP0106605, PW107646)